One subsystem of Path2Models BMID000000140735, a genome-scale metabolic model of Alicyclobacillus acidocaldarius subsp. acidocaldarius (strain ATCC 27009 / DSM 446 / 104-1A): 2 reactions and 3 genes.
The model assigns no subsystems; reactions are grouped by the KEGG pathway of their KEGG reaction, so a group may be only a fragment of its pathway. Arrows are two-way because the pipeline did not curate directions.

reaction | equation | compartment | EC | gene rule | PMID
(S)-3-hydroxyacyl-CoA:NAD+ oxidoreductase | H(+) + NADH(2-) + 3-oxoadipyl-CoA(5-) <=> 3-hydroxyadipyl-CoA + NAD(+) | intracellular | 1.1.1.157, 1.1.1.35 | Aaci_1250 or Aaci_2065 | -
R06943 | FAD + cis-3,4-dehydroadipyl-CoA <=> FADH2 + 2,3-didehydroadipoyl-CoA | intracellular | 1.3.99.- | Aaci_0155 | -

Subsystem: Caprolactam degradation